Peptidoglycan biosynthesis in Flavobacterium columnare ATCC 49512
Subsystem of KBase model GCF_000240075.2, a genome-scale metabolic model of Flavobacterium columnare ATCC 49512. It holds 5 reactions and 4 genes.
The model file names no subsystems; reactions are grouped by the subsystem or pathway that their identifiers have in BiGG, VMH, KEGG or MetaCyc, so a group may be only a fragment of its pathway.

- H2O + Bactoprenyl diphosphate => Phosphate + 2 H+ + Undecaprenylphosphate in the cytosol. Undecaprenyl-diphosphate phosphohydrolase (EC 3.6.1.27), encoded by FCOL_RS09215.
- Undecaprenylphosphate + UDPMurAc(oyl-L-Ala-D-gamma-Glu-L-Lys-D-Ala-D-Ala) <=> UMP + MurAc(oyl-L-Ala-D-gamma-Glu-L-Lys-D-Ala-D-Ala)-diphospho- undecaprenol in the cytosol. UDPMurAc(oyl-L-Ala-D-gamma-Glu-L-Lys-D-Ala-D-Ala):undecaprenyl-phosphate phospho-N-acetylmuramoyl-pentapeptide-transferase (EC 2.7.8.13), encoded by FCOL_RS04010.
- Undecaprenylphosphate + UDP-N-acetylmuramoyl-L-alanyl-D-glutamyl-6-carboxy-L-lysyl-D-alanyl- D-alanine <=> UMP + Undecaprenyl-diphospho-N-acetylmuramoyl-L-alanyl-D-glutamyl-meso-2-6-diaminopimeloyl-D-alanyl-D-alanine in the cytosol. UDP-N-acetylmuramoyl-L-alanyl-gamma-D-glutamyl-meso-2,6-diaminopimeloyl-D-alanyl-D-alanine:undecaprenyl-phosphate phospho-N-acetylmuramoyl-pentapeptide-transferase (EC 2.7.8.13), encoded by FCOL_RS04010.
- UDP-N-acetylglucosamine + Undecaprenyl-diphospho-N-acetylmuramoyl-L-alanyl-D-glutamyl-meso-2-6-diaminopimeloyl-D-alanyl-D-alanine <=> UDP + Undecaprenyl-diphospho-N-acetylmuramoyl--N-acetylglucosamine-L-ala-D-glu-meso-2-6-diaminopimeloyl-D-ala-D-ala in the cytosol. UDP-N-acetyl-D-glucosamine:undecaprenyl-diphospho-N-acetylmuramoyl-L-alanyl-gamma-D-glutamyl-meso-2,6-diaminopimeloyl-D-alanyl-D-alanine 4-beta-N-acetylglucosaminlytransferase (EC 2.4.1.227), encoded by FCOL_RS03995 and FCOL_RS08315.
- UDP-N-acetylglucosamine + MurAc(oyl-L-Ala-D-gamma-Glu-L-Lys-D-Ala-D-Ala)-diphospho- undecaprenol <=> UDP + Undecaprenyl-diphospho-N-acetylmuramoyl-(N-acetylglucosamine)-L-alanyl-gamma-D-glutamyl-L-lysyl-D-alanyl-D-alanine in the cytosol. UDP-N-acetyl-D-glucosamine:N-acetyl-alpha-D-muramyl(oyl-L-Ala-gamma-D-Glu-L-Lys-D-Ala-D-Ala)-diphosphoundecaprenol 4-beta-N-acetylglucosaminlytransferase (EC 2.4.1.227), encoded by FCOL_RS08315 and FCOL_RS03995.

Genes: FCOL_RS03995, FCOL_RS08315, FCOL_RS04010, FCOL_RS09215